Alanine, aspartate and glutamate metabolism in an organism or community that the file does not name
Subsystem of model_spneumoniaeR6 (BioSystemsUM/biomeneco), a genome-scale metabolic model of an organism or community that the file does not name. It holds 15 reactions and 16 genes.

1. 2-Oxoglutarate+NH3+NADPH+H+=>L-Glutamate+NADP++H2O (R00248_C3_in), EC 1.4.1.13, 1.4.1.3, 1.4.1.4
   2-Oxoglutarate + H+ + NH3 + NADPH => H2O + NADP+ + L-Glutamate  (inlasmic)
   Genes: gdhA [spr1181]

2. L-Alanine+2-Oxoglutarate<=>Pyruvate+L-Glutamate (R00258_C3_in), EC 2.6.1.2
   2-Oxoglutarate + L-Alanine <=> Pyruvate + L-Glutamate  (inlasmic)
   Genes: aspC [spr1808]

3. Oxaloacetate+L-Glutamate=>L-Aspartate+2-Oxoglutarate (R00355_C3_in), EC 2.6.1.1
   Oxaloacetate + L-Glutamate => 2-Oxoglutarate + L-Aspartate  (inlasmic)
   Genes: spr1404 or aspC [spr0035] or aspB [spr1399]

4. ATP+L-Citrulline+L-Aspartate=>AMP+Diphosphate+N-(L-Arginino)succinate (R01954_C3_in), EC 6.3.4.5
   L-Citrulline + L-Aspartate + ATP => AMP + N-(L-Arginino)succinate + Diphosphate  (inlasmic)
   Genes: argG [spr0102]

5. N-(L-Arginino)succinate=>Fumarate+L-Arginine (R01086_C3_in), EC 4.3.2.1
   N-(L-Arginino)succinate => L-Arginine + Fumarate  (inlasmic)
   Genes: argH [spr0103]

6. GTP+IMP+L-Aspartate=>GDP+Orthophosphate+N6-(1,2-Dicarboxyethyl)-AMP (R01135_C3_in), EC 6.3.4.4
   L-Aspartate + GTP + IMP => N6-(1,2-Dicarboxyethyl)-AMP + Orthophosphate + GDP  (inlasmic)
   Genes: purA [spr0021]

7. N6-(1,2-Dicarboxyethyl)-AMP=>Fumarate+AMP (R01083_C3_in), EC 4.3.2.2
   N6-(1,2-Dicarboxyethyl)-AMP => AMP + Fumarate  (inlasmic)
   Genes: purB [spr0056]

8. Carbamoylphosphate+L-Aspartate=>Orthophosphate+N-Carbamoyl-L-aspartate (R01397_C3_in), EC 2.1.3.2
   L-Aspartate + Carbamoyl phosphate => N-Carbamoyl-L-aspartate + Orthophosphate  (inlasmic)
   Genes: carB [spr1153]

9. ATP+L-Aspartate+NH3=>AMP+Diphosphate+L-Asparagine (R00483_C3_in), EC 6.3.1.1, 6.3.5.4
   L-Aspartate + NH3 + ATP => AMP + L-Asparagine + Diphosphate  (inlasmic)
   Genes: asnA [spr1785]

10. L-Asparagine+H2O=>L-Aspartate+NH3 (R00485_C3_in), EC 3.5.1.1, 3.5.1.38, 3.5.5.4
   H2O + L-Asparagine => L-Aspartate + NH3  (inlasmic)
   Genes: ansB [spr1812]

11. ATP+L-Glutamate+NH3=>ADP+Orthophosphate+L-Glutamine (R00253_C3_in), EC 6.3.1.2
   NH3 + ATP + L-Glutamate => L-Glutamine + Orthophosphate + ADP  (inlasmic)
   Genes: glnA [spr0444]

12. L-Glutamine+5-Phospho-alpha-D-ribose1-diphosphate+H2O=>5-Phosphoribosylamine+Diphosphate+L-Glutamate (R01072_C3_in), EC 2.4.2.14
   H2O + 5-Phospho-alpha-D-ribose 1-diphosphate + L-Glutamine => 5-Phosphoribosylamine + L-Glutamate + Diphosphate  (inlasmic)
   Genes: purF [spr0047]

13. L-Glutamate+NH3=>L-Glutamine+H2O (R00256_C3_in), EC 1.4.1.13, 1.4.7.1, 3.5.1.2, 3.5.1.38, 6.3.5.4, 6.3.5.5
   NH3 + L-Glutamate => H2O + L-Glutamine  (inlasmic)
   Genes: spr0789 or carA [spr1154] or carB [spr1153]

14. L-Glutamine+beta-D-Fructose6-phosphate=>L-Glutamate+D-Glucosamine6-phosphate (R00768_C3_in), EC 2.6.1.16
   beta-D-Fructose 6-phosphate + L-Glutamine => D-Glucosamine 6-phosphate + L-Glutamate  (inlasmic)
   Genes: glmS [spr0245]

15. 2ATP+L-Glutamine+HCO3-+H2O+H+=>2ADP+Orthophosphate+L-Glutamate+Carbamoylphosphate (R00575_C3_in), EC 6.3.5.5
   H2O + H+ + 2 ATP + L-Glutamine + HCO3- => Orthophosphate + 2 ADP + Carbamoyl phosphate + L-Glutamate  (inlasmic)
   Genes: (carB [spr1153] and carA [spr1154]) or carB [spr1153]